EMBL GEMs Bacillus simplex SH B26: Fatty Acid Degradation
Organism: Bacillus simplex SH B26
3 reactions and 9 genes.
The model file names no subsystems; reactions are grouped by the subsystem or pathway that their identifiers have in BiGG, VMH, KEGG or MetaCyc, so a group may be only a fragment of its pathway.

1. Acyl-CoA dehydrogenase (butanoyl-CoA) (ACOAD1), EC 1.3.99.2
   Crotonoyl-CoA + H+ + NADH → Butanoyl-CoA + NAD+  (cytosol)
   Genes: WP_061463060.1 or WP_061463186.1 or WP_061465496.1 or WP_061465751.1 or WP_061465753.1

2. Acyl-CoA dehydrogenase (hexanoyl-CoA) (ACOAD2), EC 1.3.1.44
   H+ + Trans-Hex-2-enoyl-CoA + NADH → Hexanoyl-CoA (n-C6:0CoA) + NAD+  (cytosol)
   Genes: WP_061465751.1 or WP_061465753.1

3. Fatty acid  CoA ligase  tetradecanoate (FACOAL140)
   ATP + CoA + Tetradecanoate (n-C14:0) → AMP + Diphosphate + Tetradecanoyl-CoA (n-C14:0CoA)  (cytosol)
   Genes: WP_061464315.1 or WP_061465995.1 or WP_061466066.1 or WP_081108919.1

Genes: WP_061463060.1, WP_061463186.1, WP_061465496.1, WP_061465751.1, WP_061465753.1, WP_061464315.1, WP_061465995.1, WP_061466066.1, WP_081108919.1